One subsystem of IAI1 (AuReMe/MeneVal), a genome-scale metabolic model of an organism or community that the file does not name: 3 reactions and 5 genes.

- H+ + ATP + α-D-glucopyranose 1-phosphate -> ADP-α-D-glucose + diphosphate in the cytosol. glucose-1-phosphate adenylyltransferase, encoded by (ECIAI1_3576) or (ECIAI1_1951).
- glycerone phosphate + NAD(P)H + H+ -> sn-glycerol 3-phosphate + NAD(P)+ in the cytosol. glycerol-3-phosphate dehydrogenase (NAD+), encoded by ECIAI1_3781.
- α-D-glucopyranose 1-phosphate <-> D-glucopyranose 6-phosphate in the cytosol. phosphoglucomutase, encoded by (ECIAI1_0667) or (ECIAI1_3324).

Genes: ECIAI1_3576, ECIAI1_1951, ECIAI1_3781, ECIAI1_0667, ECIAI1_3324

Subsystem: glucosylglycerol biosynthesis